One subsystem of Leptolyngbya_sp.O-77 (paromita98/RECONSTRUCTION-OF-GENOME-SCALE-METABOLIC-MODEL), a genome-scale metabolic model of an organism or community that the file does not name: 33 reactions and 1 gene.

1. Butanoate:CoA ligase (AMP-forming), EC 6.2.1.2, 6.2.1.3
   ATP + CoA + Butyrate → PPi + H+ + AMP + Butyryl-CoA  (cytosol)
   Genes: NZ_AP017367_1_2399742_2401505
   KEGG R01176; MetaNetX MNXR106852

2. Palmitate:CoA ligase (AMP-forming), EC 6.2.1.2, 6.2.1.3
   ATP + CoA + Palmitate → PPi + H+ + AMP + Palmitoyl-CoA  (cytosol)
   Genes: NZ_AP017367_1_2399742_2401505
   KEGG R01280; MetaNetX MNXR99153

3. FACOAL140(ISO), EC 6.2.1.2, 6.2.1.3
   ATP + CoA + fa1 → PPi + AMP + fa1coa  (cytosol)
   Genes: NZ_AP017367_1_2399742_2401505

4. FACOAL150(anteiso), EC 6.2.1.2, 6.2.1.3
   ATP + CoA + fa4 → PPi + AMP + fa4coa  (cytosol)
   Genes: NZ_AP017367_1_2399742_2401505

5. FACOAL150(ISO), EC 6.2.1.2, 6.2.1.3
   ATP + CoA + fa3 → PPi + AMP + fa3coa  (cytosol)
   Genes: NZ_AP017367_1_2399742_2401505

6. FACOAL160(ISO), EC 6.2.1.2, 6.2.1.3
   ATP + CoA + fa6 → PPi + AMP + fa6coa  (cytosol)
   Genes: NZ_AP017367_1_2399742_2401505

7. FACOAL170(anteiso), EC 6.2.1.2, 6.2.1.3
   ATP + CoA + fa12 → PPi + AMP + fa12coa  (cytosol)
   Genes: NZ_AP017367_1_2399742_2401505

8. FACOAL170(ISO), EC 6.2.1.2, 6.2.1.3
   ATP + CoA + fa11 → PPi + AMP + fa11coa  (cytosol)
   Genes: NZ_AP017367_1_2399742_2401505

9. acyl-coenzyme A ligase, EC 6.2.1.2, 6.2.1.3
   ATP + CoA + Myristic acid → PPi + H+ + AMP + Myristoyl-CoA  (cytosol)
   Genes: NZ_AP017367_1_2399742_2401505

10. fatty-acid-CoA ligase (decanoate transport via vectoral Co-A coupling), EC 6.2.1.2, 6.2.1.3
   ATP [cytosol] + CoA [cytosol] + H+ [extracellular space] + Decanoate [extracellular space] → PPi [cytosol] + 2 H+ [cytosol] + AMP [cytosol] + Decanoyl-CoA [cytosol]
   Genes: NZ_AP017367_1_2399742_2401505

11. fatty-acid-CoA ligase (dodecanoate transport via vectoral Co-A coupling), EC 6.2.1.2, 6.2.1.3
   ATP [cytosol] + CoA [cytosol] + H+ [extracellular space] + ddca [extracellular space] → PPi [cytosol] + 2 H+ [cytosol] + AMP [cytosol] + Lauroyl-CoA [cytosol]
   Genes: NZ_AP017367_1_2399742_2401505

12. fatty-acid-CoA ligase (tetradecanoate transport via vectoral Co-A coupling), EC 6.2.1.2, 6.2.1.3
   ATP [cytosol] + CoA [cytosol] + H+ [extracellular space] + Myristic acid [extracellular space] → PPi [cytosol] + 2 H+ [cytosol] + AMP [cytosol] + Myristoyl-CoA [cytosol]
   Genes: NZ_AP017367_1_2399742_2401505

13. fatty-acid-CoA ligase (tetradecenoate transport via vectoral Co-A coupling), EC 6.2.1.2, 6.2.1.3
   ATP [cytosol] + CoA [cytosol] + H+ [extracellular space] + tetradecenoate [extracellular space] → PPi [cytosol] + H+ [cytosol] + AMP [cytosol] + Tetradecenoyl-CoA [cytosol]
   Genes: NZ_AP017367_1_2399742_2401505

14. fatty-acid-CoA ligase (hexadecanoate transport via vectoral Co-A coupling), EC 6.2.1.2, 6.2.1.3
   ATP [cytosol] + CoA [cytosol] + H+ [extracellular space] + Palmitate [extracellular space] → PPi [cytosol] + 2 H+ [cytosol] + AMP [cytosol] + Palmitoyl-CoA [cytosol]
   Genes: NZ_AP017367_1_2399742_2401505

15. fatty-acid-CoA ligase (hexadecenoate transport via vectoral Co-A coupling), EC 6.2.1.2, 6.2.1.3
   ATP [cytosol] + CoA [cytosol] + H+ [extracellular space] + hexadecenoate [extracellular space] → PPi [cytosol] + H+ [cytosol] + AMP [cytosol] + Hexadecenoyl-CoA [cytosol]
   Genes: NZ_AP017367_1_2399742_2401505

16. fatty-acid-CoA ligase (octadecanoate transport via vectoral Co-A coupling), EC 6.2.1.2, 6.2.1.3
   ATP [cytosol] + CoA [cytosol] + H+ [extracellular space] + ocdca [extracellular space] → PPi [cytosol] + 2 H+ [cytosol] + AMP [cytosol] + strcoa [cytosol]
   Genes: NZ_AP017367_1_2399742_2401505

17. fatty-acid-CoA ligase (octadecenoate transport via vectoral Co-A coupling), EC 6.2.1.2, 6.2.1.3
   ATP [cytosol] + CoA [cytosol] + H+ [extracellular space] + octadecenoate [extracellular space] → PPi [cytosol] + H+ [cytosol] + AMP [cytosol] + Octadecenoyl-CoA [cytosol]
   Genes: NZ_AP017367_1_2399742_2401505

18. fatty-acid-CoA ligase (hexanoate transport via vectoral Co-A coupling), EC 6.2.1.2, 6.2.1.3
   ATP [cytosol] + CoA [cytosol] + H+ [extracellular space] + Hexanoate [extracellular space] → PPi [cytosol] + 2 H+ [cytosol] + AMP [cytosol] + Hexanoyl-CoA [cytosol]
   Genes: NZ_AP017367_1_2399742_2401505

19. fatty-acid-CoA ligase (octanoate transport via vectoral Co-A coupling), EC 6.2.1.2, 6.2.1.3
   ATP [cytosol] + CoA [cytosol] + H+ [extracellular space] + octanoate [extracellular space] → PPi [cytosol] + 2 H+ [cytosol] + AMP [cytosol] + Octanoyl-CoA [cytosol]
   Genes: NZ_AP017367_1_2399742_2401505

20. octanoyl-CoA ligase, EC 6.2.1.2, 6.2.1.3
   ATP + CoA + octanoate → PPi + H+ + AMP + Octanoyl-CoA  (cytosol)
   Genes: NZ_AP017367_1_2399742_2401505
   MetaNetX MNXR99205

21. fatty-acid--CoA ligase (octadecynoate), EC 6.2.1.2, 6.2.1.3
   ATP + CoA + octadecynoate → PPi + AMP + Octadecynoyl-CoA  (cytosol)
   Genes: NZ_AP017367_1_2399742_2401505

22. acyl-coenzyme A ligase, EC 6.2.1.2, 6.2.1.3
   ATP + CoA + ocdca → PPi + H+ + AMP + strcoa  (cytosol)
   Genes: NZ_AP017367_1_2399742_2401505
   MetaNetX MNXR99164

23. acyl-coenzyme A ligase, EC 6.2.1.2, 6.2.1.3
   ATP + CoA + ddca → PPi + H+ + AMP + Lauroyl-CoA  (cytosol)
   Genes: NZ_AP017367_1_2399742_2401505
   MetaNetX MNXR120051

24. fatty-acid--CoA ligase (decanoate), peroxisomal, EC 6.2.1.2, 6.2.1.3
   ATP + CoA + Decanoate → PPi + H+ + AMP + Decanoyl-CoA  (cytosol)
   Genes: NZ_AP017367_1_2399742_2401505
   MetaNetX MNXR118203

25. fatty-acid--CoA ligase (Iso-C16:1), EC 6.2.1.2, 6.2.1.3
   ATP + CoA + Fatty acid (Iso-C16:1) ⇌ PPi + H+ + AMP + Iso-C16:1 CoA  (cytosol)
   Genes: NZ_AP017367_1_2399742_2401505

26. fatty-acid--CoA ligase (anteiso-C17:1), EC 6.2.1.2, 6.2.1.3
   ATP + CoA + Fatty acid (Anteiso-C17:1) ⇌ PPi + H+ + AMP + Anteiso-C17:1 CoA  (cytosol)
   Genes: NZ_AP017367_1_2399742_2401505

27. fatty-acid--CoA ligase (Iso-C17:1), EC 6.2.1.2, 6.2.1.3
   ATP + CoA + Fatty acid (Iso-C17:1) ⇌ PPi + H+ + AMP + Iso-C17:1 CoA  (cytosol)
   Genes: NZ_AP017367_1_2399742_2401505

28. fatty-acid--CoA ligase (Iso-C14:0), EC 6.2.1.2, 6.2.1.3
   ATP + CoA + fa1 → PPi + AMP + Iso-C14:0 CoA  (cytosol)
   Genes: NZ_AP017367_1_2399742_2401505

29. fatty-acid--CoA ligase (anteiso-C15:0), EC 6.2.1.2, 6.2.1.3
   ATP + CoA + fa4 → PPi + AMP + Anteiso-C15:0 CoA  (cytosol)
   Genes: NZ_AP017367_1_2399742_2401505

30. fatty-acid--CoA ligase (Iso-C15:0), EC 6.2.1.2, 6.2.1.3
   ATP + CoA + fa3 → PPi + AMP + Iso-C15:0 CoA  (cytosol)
   Genes: NZ_AP017367_1_2399742_2401505

31. fatty-acid--CoA ligase (Iso-C16:0), EC 6.2.1.2, 6.2.1.3
   ATP + CoA + fa6 → PPi + AMP + Iso-C16:0 CoA  (cytosol)
   Genes: NZ_AP017367_1_2399742_2401505

32. fatty-acid--CoA ligase (Iso-C17:0), EC 6.2.1.2, 6.2.1.3
   ATP + CoA + fa11 → PPi + AMP + Iso-C17:0 CoA  (cytosol)
   Genes: NZ_AP017367_1_2399742_2401505

33. acyl coa transferase (c18:1(c9)), EC 6.2.1.2, 6.2.1.3
   ATP + CoA + Oleate → PPi + H+ + AMP + cis-octadec-9-enoyl-coa  (cytosol)
   Genes: NZ_AP017367_1_2399742_2401505
   MetaNetX MNXR122919

Subsystem: icosapentaenoate biosynthesis II (6-desaturase, mammals)